AGORA 1.03 Fusobacterium nucleatum subsp. nucleatum ATCC 25586: Glutamate metabolism
Organism: Fusobacterium nucleatum subsp. nucleatum ATCC 25586
4 reactions and 4 genes.

- L-glutamine + H2O -> L-glutamate(1-) + Ammonium in the cytosol. glutaminase (EC 1.4.1.13, 1.4.7.1, 3.5.1.2), encoded by g.191.peg.1354.
- L-glutamate(1-) + H+ -> 4-Aminobutanoate + CO2 in the cytosol. Glutamate Decarboxylase (EC 4.1.1.15), encoded by g.191.peg.728.
- L-glutamate(1-) + H2O + NAD+ -> 2-Oxoglutarate + H+ + NADH + Ammonium in the cytosol. glutamate dehydrogenase (NAD) (EC 1.4.1.2, 1.4.1.3, 1.4.1.4), encoded by g.191.peg.459.
- D-Glutamate <-> L-glutamate(1-) in the cytosol. glutamate racemase (EC 5.1.1.3), encoded by g.191.peg.509.

Genes: g.191.peg.728, g.191.peg.459, g.191.peg.1354, g.191.peg.509